Path2Models BMID000000140592: Synthesis and degradation of ketone bodies
Organism: Roseburia hominis (strain DSM 16839 / NCIMB 14029 / A2-183)
1 reaction and 1 gene.
The model assigns no subsystems; reactions are grouped by the KEGG pathway of their KEGG reaction, so a group may be only a fragment of its pathway. Arrows are two-way because the pipeline did not curate directions.

- CoA + acetoacetyl-CoA(4-) <=> 2 acetyl-CoA(4-) in the intracellular. Acetyl-CoA:acetyl-CoA C-acetyltransferase (EC 2.3.1.16, 2.3.1.9), encoded by RHOM_RS02660. KEGG R00238.